Tetracycline biosynthesis in Thiobacillus denitrificans (strain ATCC 25259)
Subsystem of Path2Models BMID000000140275, a genome-scale metabolic model of Thiobacillus denitrificans (strain ATCC 25259). It holds 1 reaction and 4 genes.
The model assigns no subsystems; reactions are grouped by the KEGG pathway of their KEGG reaction, so a group may be only a fragment of its pathway. Arrows are two-way because the pipeline did not curate directions.

1. Acetyl-CoA:carbon-dioxide ligase (ADP-forming), EC 6.4.1.2
   H(+) + malonyl-CoA(5-) + ADP + phosphate ⇌ acetyl-CoA(4-) + ATP + bicarbonate  (intracellular)
   Genes: Tbd_0181 or Tbd_0182 or Tbd_0588 or Tbd_1912

Genes: Tbd_0181, Tbd_0182, Tbd_0588, Tbd_1912